One subsystem of Skeletal Muscle ['T1(81398)'] (ACabbia/tissueModels-distance), a genome-scale metabolic model of an organism or community that the file does not name: 3 reactions and 8 genes.
The model file names no subsystems; reactions are grouped by the subsystem or pathway that their identifiers have in BiGG, VMH, KEGG or MetaCyc, so a group may be only a fragment of its pathway.

1. lysosomal acid phosphorylase (CoA)
   coenzyme A(4-) + H2O => 3'-dephospho-CoA(2-) + phosphate  (lysosome)
   Genes: HGNC:123 or HGNC:124 or HGNC:125 or HGNC:29609

2. ATP:pantothenate 4-phosphotransferase Pantothenate and CoA biosynthesis EC:2.7.1.33
   N-[(R)-pantothenoyl]-L-cysteinate + ATP(4-) <=> N-[(R)-4-phosphonatopantothenoyl]-L-cysteinate(3-) + ADP(3-) + H+  (cytoplasm)
   Genes: HGNC:15894 or HGNC:19365 or HGNC:19366 or HGNC:8598

3. ATP:pantothenate 4-phosphotransferase Pantothenate and CoA biosynthesis EC:2.7.1.33
   N-[(R)-pantothenoyl]-L-cysteinate + ATP(4-) <=> N-[(R)-4-phosphonatopantothenoyl]-L-cysteinate(3-) + ADP(3-) + H+  (mitochondrion)
   Genes: HGNC:15894 or HGNC:19365 or HGNC:19366 or HGNC:8598

Genes: HGNC:123, HGNC:124, HGNC:125, HGNC:29609, HGNC:15894, HGNC:19365, HGNC:19366, HGNC:8598

Subsystem: CoA Catabolism